1163740.3 (emmamglass/PATHGENN): Terpenoid backbone biosynthesis
Organism: Helicobacter pylori Shi112
10 reactions and 9 genes.
The model file names no subsystems; reactions are grouped by the subsystem or pathway that their identifiers have in BiGG, VMH, KEGG or MetaCyc, so a group may be only a fragment of its pathway.
The model names genes by KEGG entries, such as hhp:HPSH112_02410. These are probably homologs, not this organism's own genes.

reaction | equation | compartment | EC | gene rule | PMID
rxn28646_c: 2-C-methyl-D-erythritol 2,4-cyclodiphosphate synthase | 2-C-methyl-D-erythritol2-4-cyclodiphosphate + CMP → 2-phospho-4--cytidine5-diphospho-2-C-methyl-D-erythritol | cytosol | 4.6.1.12 | hhp:HPSH112_02410 | -
rxn27525_c: Cdp-Me Kinase | 4--cytidine5-diphospho-2-C-methyl-D-erythritol + ATP ⇌ ADP + H+ + 2-phospho-4--cytidine5-diphospho-2-C-methyl-D-erythritol | cytosol | 2.7.1.148 | hhp:HPSH112_07305 | -
rxn19646_c: 1-Deoxy-D-xylulose-5-phosphate isomeroreductase | 2-C-methyl-D-erythritol4-phosphate + NADP ⇌ NADPH + H+ + 1-deoxy-D-xylulose5-phosphate | cytosol | 1.1.1.267 | hhp:HPSH112_01135 | -
rxn32619_c: (E)-4-hydroxy-3-methylbut-2-en-1-yl-diphosphate:oxidized ferredoxin | 2 H+ + 2-C-methyl-D-erythritol2-4-cyclodiphosphate + 2 Reducedferredoxin ⇌ H2O + 1-Hydroxy-2-methyl-2-butenyl 4-diphosphate + 2 Oxidizedferredoxin | cytosol | 1.17.7.1 | hps:HPSH_03735 | -
rxn26481_c: (E)-4-hydroxy-3-methylbut-2-en-1-yl diphosphate reductase | 1-Hydroxy-2-methyl-2-butenyl 4-diphosphate + NADH + H+ → DMAPP + H2O + NAD | cytosol | 1.17.1.2 | piv:NCTC13079_00754 or hhp:HPSH112_05215 | -
rxn38135_c: (2E,6E)-farnesyl diphosphate synthetase | Isopentenyldiphosphate + DMAPP → PPi + H+ + Geranyldiphosphate | cytosol | 2.5.1.1 | hhp:HPSH112_04825 | -
rxn38104_c: (2E,6E)-farnesyl diphosphate synthase | Geranyldiphosphate + Isopentenyldiphosphate → PPi + H+ + Farnesyldiphosphate | cytosol | 2.5.1.10 | hhp:HPSH112_04825 | -
rxn09037_c: (2E,6E)-Farnesyl-Diphosphate:Isopentenyl-Diphosphate Farnesyltranstransferase (Adding 5 Isopentenyl Units) | Farnesyldiphosphate + 5 Isopentenyldiphosphate → 5 PPi + 5 H+ + Farnesylfarnesylgeraniol | cytosol | 2.5.1.90 | hhp:HPSH112_01500 | -
rxn19956_c: (E)-4-hydroxy-3-methylbut-2-en-1-yl diphosphate reductase | NADPH + H+ + 1-Hydroxy-2-methyl-2-butenyl 4-diphosphate → H2O + NADP + Isopentenyldiphosphate | cytosol | 1.17.1.2 | piv:NCTC13079_00754 or hhp:HPSH112_05215 | -
rxn32376_c: Di-Trans,Poly-Cis-Decaprenyl-Diphosphate:Isopentenyl-Diphosphate | 7 Isopentenyldiphosphate + trans,trans,cis-Geranylgeranyl diphosphate → 7 PPi + 7 H+ + Bactoprenyl diphosphate | cytosol | 2.5.1.31 | hhp:HPSH112_06080 | -